Organism: Drosophila melanogaster

Reactions catalysed
PG(14:1(9Z)/18:3(9Z,12Z,15Z)) + CDP-DG(20:1(11Z)/22:0) => CL(14:1(9Z)/18:3(9Z,12Z,15Z)/20:1(11Z)/22:0) + Cytidine monophosphate
PG(14:1(9Z)/18:3(9Z,12Z,15Z)) + CDP-DG(20:1(11Z)/22:1(13Z)) => CL(14:1(9Z)/18:3(9Z,12Z,15Z)/20:1(11Z)/22:1(13Z)) + Cytidine monophosphate
PG(14:1(9Z)/18:3(9Z,12Z,15Z)) + CDP-DG(20:4(5Z,8Z,11Z,14Z)/20:4(5Z,8Z,11Z,14Z)) => CL(14:1(9Z)/18:3(9Z,12Z,15Z)/20:4(5Z,8Z,11Z,14Z)/20:4(5Z,8Z,11Z,14Z)) + Cytidine monophosphate
PG(14:1(9Z)/18:3(9Z,12Z,15Z)) + CDP-DG(20:4(5Z,8Z,11Z,14Z)/20:4(8Z,11Z,14Z,17Z)) => CL(14:1(9Z)/18:3(9Z,12Z,15Z)/20:4(5Z,8Z,11Z,14Z)/20:4(8Z,11Z,14Z,17Z)) + Cytidine monophosphate
PG(14:1(9Z)/18:3(9Z,12Z,15Z)) + CDP-DG(20:4(5Z,8Z,11Z,14Z)/22:0) => CL(14:1(9Z)/18:3(9Z,12Z,15Z)/20:4(5Z,8Z,11Z,14Z)/22:0) + Cytidine monophosphate
PG(14:1(9Z)/18:3(9Z,12Z,15Z)) + CDP-DG(20:4(5Z,8Z,11Z,14Z)/22:1(13Z)) => CL(14:1(9Z)/18:3(9Z,12Z,15Z)/20:4(5Z,8Z,11Z,14Z)/22:1(13Z)) + Cytidine monophosphate
PG(14:1(9Z)/18:3(9Z,12Z,15Z)) + CDP-DG(20:4(8Z,11Z,14Z,17Z)/20:4(8Z,11Z,14Z,17Z)) => CL(14:1(9Z)/18:3(9Z,12Z,15Z)/20:4(8Z,11Z,14Z,17Z)/20:4(8Z,11Z,14Z,17Z)) + Cytidine monophosphate
PG(14:1(9Z)/18:3(9Z,12Z,15Z)) + CDP-DG(20:4(8Z,11Z,14Z,17Z)/22:0) => CL(14:1(9Z)/18:3(9Z,12Z,15Z)/20:4(8Z,11Z,14Z,17Z)/22:0) + Cytidine monophosphate
PG(14:1(9Z)/18:3(9Z,12Z,15Z)) + CDP-DG(20:4(8Z,11Z,14Z,17Z)/22:1(13Z)) => CL(14:1(9Z)/18:3(9Z,12Z,15Z)/20:4(8Z,11Z,14Z,17Z)/22:1(13Z)) + Cytidine monophosphate
PG(14:1(9Z)/18:3(9Z,12Z,15Z)) + CDP-DG(22:0/22:0) => CL(14:1(9Z)/18:3(9Z,12Z,15Z)/22:0/22:0) + Cytidine monophosphate
PG(14:1(9Z)/18:3(9Z,12Z,15Z)) + CDP-DG(22:0/22:1(13Z)) => CL(14:1(9Z)/18:3(9Z,12Z,15Z)/22:0/22:1(13Z)) + Cytidine monophosphate
PG(14:1(9Z)/18:3(9Z,12Z,15Z)) + CDP-DG(22:1(13Z)/22:1(13Z)) => CL(14:1(9Z)/18:3(9Z,12Z,15Z)/22:1(13Z)/22:1(13Z)) + Cytidine monophosphate
PG(14:1(9Z)/20:0) + CDP-DG(20:0/20:0) => CL(14:1(9Z)/20:0/20:0/20:0) + Cytidine monophosphate
PG(14:1(9Z)/20:0) + CDP-DG(20:0/20:1(11Z)) => CL(14:1(9Z)/20:0/20:0/20:1(11Z)) + Cytidine monophosphate
PG(14:1(9Z)/20:0) + CDP-DG(20:0/20:4(5Z,8Z,11Z,14Z)) => CL(14:1(9Z)/20:0/20:0/20:4(5Z,8Z,11Z,14Z)) + Cytidine monophosphate
PG(14:1(9Z)/20:0) + CDP-DG(20:0/20:4(8Z,11Z,14Z,17Z)) => CL(14:1(9Z)/20:0/20:0/20:4(8Z,11Z,14Z,17Z)) + Cytidine monophosphate
PG(14:1(9Z)/20:0) + CDP-DG(20:0/22:0) => CL(14:1(9Z)/20:0/20:0/22:0) + Cytidine monophosphate
PG(14:1(9Z)/20:0) + CDP-DG(20:0/22:1(13Z)) => CL(14:1(9Z)/20:0/20:0/22:1(13Z)) + Cytidine monophosphate
PG(14:1(9Z)/20:0) + CDP-DG(20:1(11Z)/20:1(11Z)) => CL(14:1(9Z)/20:0/20:1(11Z)/20:1(11Z)) + Cytidine monophosphate
PG(14:1(9Z)/20:0) + CDP-DG(20:1(11Z)/20:4(5Z,8Z,11Z,14Z)) => CL(14:1(9Z)/20:0/20:1(11Z)/20:4(5Z,8Z,11Z,14Z)) + Cytidine monophosphate
PG(14:1(9Z)/20:0) + CDP-DG(20:1(11Z)/20:4(8Z,11Z,14Z,17Z)) => CL(14:1(9Z)/20:0/20:1(11Z)/20:4(8Z,11Z,14Z,17Z)) + Cytidine monophosphate
PG(14:1(9Z)/20:0) + CDP-DG(20:1(11Z)/22:0) => CL(14:1(9Z)/20:0/20:1(11Z)/22:0) + Cytidine monophosphate
PG(14:1(9Z)/20:0) + CDP-DG(20:1(11Z)/22:1(13Z)) => CL(14:1(9Z)/20:0/20:1(11Z)/22:1(13Z)) + Cytidine monophosphate
PG(14:1(9Z)/20:0) + CDP-DG(20:4(5Z,8Z,11Z,14Z)/20:4(5Z,8Z,11Z,14Z)) => CL(14:1(9Z)/20:0/20:4(5Z,8Z,11Z,14Z)/20:4(5Z,8Z,11Z,14Z)) + Cytidine monophosphate
PG(14:1(9Z)/20:0) + CDP-DG(20:4(5Z,8Z,11Z,14Z)/20:4(8Z,11Z,14Z,17Z)) => CL(14:1(9Z)/20:0/20:4(5Z,8Z,11Z,14Z)/20:4(8Z,11Z,14Z,17Z)) + Cytidine monophosphate
PG(14:1(9Z)/20:0) + CDP-DG(20:4(5Z,8Z,11Z,14Z)/22:0) => CL(14:1(9Z)/20:0/20:4(5Z,8Z,11Z,14Z)/22:0) + Cytidine monophosphate
PG(14:1(9Z)/20:0) + CDP-DG(20:4(5Z,8Z,11Z,14Z)/22:1(13Z)) => CL(14:1(9Z)/20:0/20:4(5Z,8Z,11Z,14Z)/22:1(13Z)) + Cytidine monophosphate
PG(14:1(9Z)/20:0) + CDP-DG(20:4(8Z,11Z,14Z,17Z)/20:4(8Z,11Z,14Z,17Z)) => CL(14:1(9Z)/20:0/20:4(8Z,11Z,14Z,17Z)/20:4(8Z,11Z,14Z,17Z)) + Cytidine monophosphate
PG(14:1(9Z)/20:0) + CDP-DG(20:4(8Z,11Z,14Z,17Z)/22:0) => CL(14:1(9Z)/20:0/20:4(8Z,11Z,14Z,17Z)/22:0) + Cytidine monophosphate
PG(14:1(9Z)/20:0) + CDP-DG(20:4(8Z,11Z,14Z,17Z)/22:1(13Z)) => CL(14:1(9Z)/20:0/20:4(8Z,11Z,14Z,17Z)/22:1(13Z)) + Cytidine monophosphate
PG(14:1(9Z)/20:0) + CDP-DG(22:0/22:0) => CL(14:1(9Z)/20:0/22:0/22:0) + Cytidine monophosphate
PG(14:1(9Z)/20:0) + CDP-DG(22:0/22:1(13Z)) => CL(14:1(9Z)/20:0/22:0/22:1(13Z)) + Cytidine monophosphate
PG(14:1(9Z)/20:0) + CDP-DG(22:1(13Z)/22:1(13Z)) => CL(14:1(9Z)/20:0/22:1(13Z)/22:1(13Z)) + Cytidine monophosphate
PG(14:1(9Z)/20:1(11Z)) + CDP-DG(20:1(11Z)/20:1(11Z)) => CL(14:1(9Z)/20:1(11Z)/20:1(11Z)/20:1(11Z)) + Cytidine monophosphate
PG(14:1(9Z)/20:1(11Z)) + CDP-DG(20:1(11Z)/20:4(5Z,8Z,11Z,14Z)) => CL(14:1(9Z)/20:1(11Z)/20:1(11Z)/20:4(5Z,8Z,11Z,14Z)) + Cytidine monophosphate
PG(14:1(9Z)/20:1(11Z)) + CDP-DG(20:1(11Z)/20:4(8Z,11Z,14Z,17Z)) => CL(14:1(9Z)/20:1(11Z)/20:1(11Z)/20:4(8Z,11Z,14Z,17Z)) + Cytidine monophosphate
PG(14:1(9Z)/20:1(11Z)) + CDP-DG(20:1(11Z)/22:0) => CL(14:1(9Z)/20:1(11Z)/20:1(11Z)/22:0) + Cytidine monophosphate
PG(14:1(9Z)/20:1(11Z)) + CDP-DG(20:1(11Z)/22:1(13Z)) => CL(14:1(9Z)/20:1(11Z)/20:1(11Z)/22:1(13Z)) + Cytidine monophosphate
PG(14:1(9Z)/20:1(11Z)) + CDP-DG(20:4(5Z,8Z,11Z,14Z)/20:4(5Z,8Z,11Z,14Z)) => CL(14:1(9Z)/20:1(11Z)/20:4(5Z,8Z,11Z,14Z)/20:4(5Z,8Z,11Z,14Z)) + Cytidine monophosphate
PG(14:1(9Z)/20:1(11Z)) + CDP-DG(20:4(5Z,8Z,11Z,14Z)/20:4(8Z,11Z,14Z,17Z)) => CL(14:1(9Z)/20:1(11Z)/20:4(5Z,8Z,11Z,14Z)/20:4(8Z,11Z,14Z,17Z)) + Cytidine monophosphate
PG(14:1(9Z)/20:1(11Z)) + CDP-DG(20:4(5Z,8Z,11Z,14Z)/22:0) => CL(14:1(9Z)/20:1(11Z)/20:4(5Z,8Z,11Z,14Z)/22:0) + Cytidine monophosphate
PG(14:1(9Z)/20:1(11Z)) + CDP-DG(20:4(5Z,8Z,11Z,14Z)/22:1(13Z)) => CL(14:1(9Z)/20:1(11Z)/20:4(5Z,8Z,11Z,14Z)/22:1(13Z)) + Cytidine monophosphate
PG(14:1(9Z)/20:1(11Z)) + CDP-DG(20:4(8Z,11Z,14Z,17Z)/20:4(8Z,11Z,14Z,17Z)) => CL(14:1(9Z)/20:1(11Z)/20:4(8Z,11Z,14Z,17Z)/20:4(8Z,11Z,14Z,17Z)) + Cytidine monophosphate
PG(14:1(9Z)/20:1(11Z)) + CDP-DG(20:4(8Z,11Z,14Z,17Z)/22:0) => CL(14:1(9Z)/20:1(11Z)/20:4(8Z,11Z,14Z,17Z)/22:0) + Cytidine monophosphate
PG(14:1(9Z)/20:1(11Z)) + CDP-DG(20:4(8Z,11Z,14Z,17Z)/22:1(13Z)) => CL(14:1(9Z)/20:1(11Z)/20:4(8Z,11Z,14Z,17Z)/22:1(13Z)) + Cytidine monophosphate
PG(14:1(9Z)/20:1(11Z)) + CDP-DG(22:0/22:0) => CL(14:1(9Z)/20:1(11Z)/22:0/22:0) + Cytidine monophosphate
PG(14:1(9Z)/20:1(11Z)) + CDP-DG(22:0/22:1(13Z)) => CL(14:1(9Z)/20:1(11Z)/22:0/22:1(13Z)) + Cytidine monophosphate
PG(14:1(9Z)/20:1(11Z)) + CDP-DG(22:1(13Z)/22:1(13Z)) => CL(14:1(9Z)/20:1(11Z)/22:1(13Z)/22:1(13Z)) + Cytidine monophosphate
PG(14:1(9Z)/20:4(5Z,8Z,11Z,14Z)) + CDP-DG(20:4(5Z,8Z,11Z,14Z)/20:4(5Z,8Z,11Z,14Z)) => CL(14:1(9Z)/20:4(5Z,8Z,11Z,14Z)/20:4(5Z,8Z,11Z,14Z)/20:4(5Z,8Z,11Z,14Z)) + Cytidine monophosphate
PG(14:1(9Z)/20:4(5Z,8Z,11Z,14Z)) + CDP-DG(20:4(5Z,8Z,11Z,14Z)/20:4(8Z,11Z,14Z,17Z)) => CL(14:1(9Z)/20:4(5Z,8Z,11Z,14Z)/20:4(5Z,8Z,11Z,14Z)/20:4(8Z,11Z,14Z,17Z)) + Cytidine monophosphate
PG(14:1(9Z)/20:4(5Z,8Z,11Z,14Z)) + CDP-DG(20:4(5Z,8Z,11Z,14Z)/22:0) => CL(14:1(9Z)/20:4(5Z,8Z,11Z,14Z)/20:4(5Z,8Z,11Z,14Z)/22:0) + Cytidine monophosphate
PG(14:1(9Z)/20:4(5Z,8Z,11Z,14Z)) + CDP-DG(20:4(5Z,8Z,11Z,14Z)/22:1(13Z)) => CL(14:1(9Z)/20:4(5Z,8Z,11Z,14Z)/20:4(5Z,8Z,11Z,14Z)/22:1(13Z)) + Cytidine monophosphate
PG(14:1(9Z)/20:4(5Z,8Z,11Z,14Z)) + CDP-DG(20:4(8Z,11Z,14Z,17Z)/20:4(8Z,11Z,14Z,17Z)) => CL(14:1(9Z)/20:4(5Z,8Z,11Z,14Z)/20:4(8Z,11Z,14Z,17Z)/20:4(8Z,11Z,14Z,17Z)) + Cytidine monophosphate
PG(14:1(9Z)/20:4(5Z,8Z,11Z,14Z)) + CDP-DG(20:4(8Z,11Z,14Z,17Z)/22:0) => CL(14:1(9Z)/20:4(5Z,8Z,11Z,14Z)/20:4(8Z,11Z,14Z,17Z)/22:0) + Cytidine monophosphate
PG(14:1(9Z)/20:4(5Z,8Z,11Z,14Z)) + CDP-DG(20:4(8Z,11Z,14Z,17Z)/22:1(13Z)) => CL(14:1(9Z)/20:4(5Z,8Z,11Z,14Z)/20:4(8Z,11Z,14Z,17Z)/22:1(13Z)) + Cytidine monophosphate
PG(14:1(9Z)/20:4(5Z,8Z,11Z,14Z)) + CDP-DG(22:0/22:0) => CL(14:1(9Z)/20:4(5Z,8Z,11Z,14Z)/22:0/22:0) + Cytidine monophosphate
PG(14:1(9Z)/20:4(5Z,8Z,11Z,14Z)) + CDP-DG(22:0/22:1(13Z)) => CL(14:1(9Z)/20:4(5Z,8Z,11Z,14Z)/22:0/22:1(13Z)) + Cytidine monophosphate
PG(14:1(9Z)/20:4(5Z,8Z,11Z,14Z)) + CDP-DG(22:1(13Z)/22:1(13Z)) => CL(14:1(9Z)/20:4(5Z,8Z,11Z,14Z)/22:1(13Z)/22:1(13Z)) + Cytidine monophosphate
PG(14:1(9Z)/20:4(8Z,11Z,14Z,17Z)) + CDP-DG(20:4(8Z,11Z,14Z,17Z)/20:4(8Z,11Z,14Z,17Z)) => CL(14:1(9Z)/20:4(8Z,11Z,14Z,17Z)/20:4(8Z,11Z,14Z,17Z)/20:4(8Z,11Z,14Z,17Z)) + Cytidine monophosphate
PG(14:1(9Z)/20:4(8Z,11Z,14Z,17Z)) + CDP-DG(20:4(8Z,11Z,14Z,17Z)/22:0) => CL(14:1(9Z)/20:4(8Z,11Z,14Z,17Z)/20:4(8Z,11Z,14Z,17Z)/22:0) + Cytidine monophosphate
PG(14:1(9Z)/20:4(8Z,11Z,14Z,17Z)) + CDP-DG(20:4(8Z,11Z,14Z,17Z)/22:1(13Z)) => CL(14:1(9Z)/20:4(8Z,11Z,14Z,17Z)/20:4(8Z,11Z,14Z,17Z)/22:1(13Z)) + Cytidine monophosphate
PG(14:1(9Z)/20:4(8Z,11Z,14Z,17Z)) + CDP-DG(22:0/22:0) => CL(14:1(9Z)/20:4(8Z,11Z,14Z,17Z)/22:0/22:0) + Cytidine monophosphate
PG(14:1(9Z)/20:4(8Z,11Z,14Z,17Z)) + CDP-DG(22:0/22:1(13Z)) => CL(14:1(9Z)/20:4(8Z,11Z,14Z,17Z)/22:0/22:1(13Z)) + Cytidine monophosphate
PG(14:1(9Z)/20:4(8Z,11Z,14Z,17Z)) + CDP-DG(22:1(13Z)/22:1(13Z)) => CL(14:1(9Z)/20:4(8Z,11Z,14Z,17Z)/22:1(13Z)/22:1(13Z)) + Cytidine monophosphate
PG(14:1(9Z)/22:0) + CDP-DG(22:0/22:0) => CL(14:1(9Z)/22:0/22:0/22:0) + Cytidine monophosphate
PG(14:1(9Z)/22:0) + CDP-DG(22:0/22:1(13Z)) => CL(14:1(9Z)/22:0/22:0/22:1(13Z)) + Cytidine monophosphate
PG(14:1(9Z)/22:0) + CDP-DG(22:1(13Z)/22:1(13Z)) => CL(14:1(9Z)/22:0/22:1(13Z)/22:1(13Z)) + Cytidine monophosphate
PG(14:1(9Z)/22:1(13Z)) + CDP-DG(22:1(13Z)/22:1(13Z)) => CL(14:1(9Z)/22:1(13Z)/22:1(13Z)/22:1(13Z)) + Cytidine monophosphate
PG(15:0/15:0) + CDP-DG(15:0/15:0) => CL(15:0/15:0/15:0/15:0) + Cytidine monophosphate
PG(15:0/15:0) + CDP-DG(15:0/16:0) => CL(15:0/15:0/15:0/16:0) + Cytidine monophosphate
PG(15:0/15:0) + CDP-DG(15:0/16:1(9Z)) => CL(15:0/15:0/15:0/16:1(9Z)) + Cytidine monophosphate
PG(15:0/15:0) + CDP-DG(15:0/18:0) => CL(15:0/15:0/15:0/18:0) + Cytidine monophosphate
PG(15:0/15:0) + CDP-DG(15:0/18:1(9Z)) => CL(15:0/15:0/15:0/18:1(9Z)) + Cytidine monophosphate
PG(15:0/15:0) + CDP-DG(15:0/18:1(11Z)) => CL(15:0/15:0/15:0/18:1(11Z)) + Cytidine monophosphate
PG(15:0/15:0) + CDP-DG(15:0/18:2(9Z,12Z)) => CL(15:0/15:0/15:0/18:2(9Z,12Z)) + Cytidine monophosphate
PG(15:0/15:0) + CDP-DG(15:0/18:3(9Z,12Z,15Z)) => CL(15:0/15:0/15:0/18:3(9Z,12Z,15Z)) + Cytidine monophosphate
PG(15:0/15:0) + CDP-DG(15:0/20:0) => CL(15:0/15:0/15:0/20:0) + Cytidine monophosphate
PG(15:0/15:0) + CDP-DG(15:0/20:1(11Z)) => CL(15:0/15:0/15:0/20:1(11Z)) + Cytidine monophosphate
PG(15:0/15:0) + CDP-DG(15:0/20:4(5Z,8Z,11Z,14Z)) => CL(15:0/15:0/15:0/20:4(5Z,8Z,11Z,14Z)) + Cytidine monophosphate
PG(15:0/15:0) + CDP-DG(15:0/20:4(8Z,11Z,14Z,17Z)) => CL(15:0/15:0/15:0/20:4(8Z,11Z,14Z,17Z)) + Cytidine monophosphate
PG(15:0/15:0) + CDP-DG(15:0/22:0) => CL(15:0/15:0/15:0/22:0) + Cytidine monophosphate
PG(15:0/15:0) + CDP-DG(15:0/22:1(13Z)) => CL(15:0/15:0/15:0/22:1(13Z)) + Cytidine monophosphate
PG(15:0/15:0) + CDP-DG(16:0/16:0) => CL(15:0/15:0/16:0/16:0) + Cytidine monophosphate
PG(15:0/15:0) + CDP-DG(16:0/16:1(9Z)) => CL(15:0/15:0/16:0/16:1(9Z)) + Cytidine monophosphate
PG(15:0/15:0) + CDP-DG(16:0/18:0) => CL(15:0/15:0/16:0/18:0) + Cytidine monophosphate
PG(15:0/15:0) + CDP-DG(16:0/18:1(9Z)) => CL(15:0/15:0/16:0/18:1(9Z)) + Cytidine monophosphate
PG(15:0/15:0) + CDP-DG(16:0/18:1(11Z)) => CL(15:0/15:0/16:0/18:1(11Z)) + Cytidine monophosphate
PG(15:0/15:0) + CDP-DG(16:0/18:2(9Z,12Z)) => CL(15:0/15:0/16:0/18:2(9Z,12Z)) + Cytidine monophosphate
PG(15:0/15:0) + CDP-DG(16:0/18:3(9Z,12Z,15Z)) => CL(15:0/15:0/16:0/18:3(9Z,12Z,15Z)) + Cytidine monophosphate
PG(15:0/15:0) + CDP-DG(16:0/20:0) => CL(15:0/15:0/16:0/20:0) + Cytidine monophosphate
PG(15:0/15:0) + CDP-DG(16:0/20:1(11Z)) => CL(15:0/15:0/16:0/20:1(11Z)) + Cytidine monophosphate
PG(15:0/15:0) + CDP-DG(16:0/20:4(5Z,8Z,11Z,14Z)) => CL(15:0/15:0/16:0/20:4(5Z,8Z,11Z,14Z)) + Cytidine monophosphate
PG(15:0/15:0) + CDP-DG(16:0/20:4(8Z,11Z,14Z,17Z)) => CL(15:0/15:0/16:0/20:4(8Z,11Z,14Z,17Z)) + Cytidine monophosphate
PG(15:0/15:0) + CDP-DG(16:0/22:0) => CL(15:0/15:0/16:0/22:0) + Cytidine monophosphate
PG(15:0/15:0) + CDP-DG(16:0/22:1(13Z)) => CL(15:0/15:0/16:0/22:1(13Z)) + Cytidine monophosphate
PG(15:0/15:0) + CDP-DG(16:1(9Z)/16:1(9Z)) => CL(15:0/15:0/16:1(9Z)/16:1(9Z)) + Cytidine monophosphate
PG(15:0/15:0) + CDP-DG(16:1(9Z)/18:0) => CL(15:0/15:0/16:1(9Z)/18:0) + Cytidine monophosphate
PG(15:0/15:0) + CDP-DG(16:1(9Z)/18:1(9Z)) => CL(15:0/15:0/16:1(9Z)/18:1(9Z)) + Cytidine monophosphate
PG(15:0/15:0) + CDP-DG(16:1(9Z)/18:1(11Z)) => CL(15:0/15:0/16:1(9Z)/18:1(11Z)) + Cytidine monophosphate
PG(15:0/15:0) + CDP-DG(16:1(9Z)/18:2(9Z,12Z)) => CL(15:0/15:0/16:1(9Z)/18:2(9Z,12Z)) + Cytidine monophosphate
PG(15:0/15:0) + CDP-DG(16:1(9Z)/18:3(9Z,12Z,15Z)) => CL(15:0/15:0/16:1(9Z)/18:3(9Z,12Z,15Z)) + Cytidine monophosphate
PG(15:0/15:0) + CDP-DG(16:1(9Z)/20:0) => CL(15:0/15:0/16:1(9Z)/20:0) + Cytidine monophosphate
PG(15:0/15:0) + CDP-DG(16:1(9Z)/20:1(11Z)) => CL(15:0/15:0/16:1(9Z)/20:1(11Z)) + Cytidine monophosphate
PG(15:0/15:0) + CDP-DG(16:1(9Z)/20:4(5Z,8Z,11Z,14Z)) => CL(15:0/15:0/16:1(9Z)/20:4(5Z,8Z,11Z,14Z)) + Cytidine monophosphate
PG(15:0/15:0) + CDP-DG(16:1(9Z)/20:4(8Z,11Z,14Z,17Z)) => CL(15:0/15:0/16:1(9Z)/20:4(8Z,11Z,14Z,17Z)) + Cytidine monophosphate
PG(15:0/15:0) + CDP-DG(16:1(9Z)/22:0) => CL(15:0/15:0/16:1(9Z)/22:0) + Cytidine monophosphate
PG(15:0/15:0) + CDP-DG(16:1(9Z)/22:1(13Z)) => CL(15:0/15:0/16:1(9Z)/22:1(13Z)) + Cytidine monophosphate
PG(15:0/15:0) + CDP-DG(18:0/18:0) => CL(15:0/15:0/18:0/18:0) + Cytidine monophosphate
PG(15:0/15:0) + CDP-DG(18:0/18:1(9Z)) => CL(15:0/15:0/18:0/18:1(9Z)) + Cytidine monophosphate
PG(15:0/15:0) + CDP-DG(18:0/18:1(11Z)) => CL(15:0/15:0/18:0/18:1(11Z)) + Cytidine monophosphate
PG(15:0/15:0) + CDP-DG(18:0/18:2(9Z,12Z)) => CL(15:0/15:0/18:0/18:2(9Z,12Z)) + Cytidine monophosphate
PG(15:0/15:0) + CDP-DG(18:0/18:3(9Z,12Z,15Z)) => CL(15:0/15:0/18:0/18:3(9Z,12Z,15Z)) + Cytidine monophosphate
PG(15:0/15:0) + CDP-DG(18:0/20:0) => CL(15:0/15:0/18:0/20:0) + Cytidine monophosphate
PG(15:0/15:0) + CDP-DG(18:0/20:1(11Z)) => CL(15:0/15:0/18:0/20:1(11Z)) + Cytidine monophosphate
PG(15:0/15:0) + CDP-DG(18:0/20:4(5Z,8Z,11Z,14Z)) => CL(15:0/15:0/18:0/20:4(5Z,8Z,11Z,14Z)) + Cytidine monophosphate
PG(15:0/15:0) + CDP-DG(18:0/20:4(8Z,11Z,14Z,17Z)) => CL(15:0/15:0/18:0/20:4(8Z,11Z,14Z,17Z)) + Cytidine monophosphate
PG(15:0/15:0) + CDP-DG(18:0/22:0) => CL(15:0/15:0/18:0/22:0) + Cytidine monophosphate
PG(15:0/15:0) + CDP-DG(18:0/22:1(13Z)) => CL(15:0/15:0/18:0/22:1(13Z)) + Cytidine monophosphate
PG(15:0/15:0) + CDP-DG(18:1(9Z)/18:1(9Z)) => CL(15:0/15:0/18:1(9Z)/18:1(9Z)) + Cytidine monophosphate
PG(15:0/15:0) + CDP-DG(18:1(9Z)/18:1(11Z)) => CL(15:0/15:0/18:1(9Z)/18:1(11Z)) + Cytidine monophosphate
PG(15:0/15:0) + CDP-DG(18:1(9Z)/18:2(9Z,12Z)) => CL(15:0/15:0/18:1(9Z)/18:2(9Z,12Z)) + Cytidine monophosphate
PG(15:0/15:0) + CDP-DG(18:1(9Z)/18:3(9Z,12Z,15Z)) => CL(15:0/15:0/18:1(9Z)/18:3(9Z,12Z,15Z)) + Cytidine monophosphate
PG(15:0/15:0) + CDP-DG(18:1(9Z)/20:0) => CL(15:0/15:0/18:1(9Z)/20:0) + Cytidine monophosphate
PG(15:0/15:0) + CDP-DG(18:1(9Z)/20:1(11Z)) => CL(15:0/15:0/18:1(9Z)/20:1(11Z)) + Cytidine monophosphate
PG(15:0/15:0) + CDP-DG(18:1(9Z)/20:4(5Z,8Z,11Z,14Z)) => CL(15:0/15:0/18:1(9Z)/20:4(5Z,8Z,11Z,14Z)) + Cytidine monophosphate
PG(15:0/15:0) + CDP-DG(18:1(9Z)/20:4(8Z,11Z,14Z,17Z)) => CL(15:0/15:0/18:1(9Z)/20:4(8Z,11Z,14Z,17Z)) + Cytidine monophosphate
PG(15:0/15:0) + CDP-DG(18:1(9Z)/22:0) => CL(15:0/15:0/18:1(9Z)/22:0) + Cytidine monophosphate
PG(15:0/15:0) + CDP-DG(18:1(9Z)/22:1(13Z)) => CL(15:0/15:0/18:1(9Z)/22:1(13Z)) + Cytidine monophosphate
PG(15:0/15:0) + CDP-DG(18:1(11Z)/18:1(11Z)) => CL(15:0/15:0/18:1(11Z)/18:1(11Z)) + Cytidine monophosphate
PG(15:0/15:0) + CDP-DG(18:1(11Z)/18:2(9Z,12Z)) => CL(15:0/15:0/18:1(11Z)/18:2(9Z,12Z)) + Cytidine monophosphate
PG(15:0/15:0) + CDP-DG(18:1(11Z)/18:3(9Z,12Z,15Z)) => CL(15:0/15:0/18:1(11Z)/18:3(9Z,12Z,15Z)) + Cytidine monophosphate
PG(15:0/15:0) + CDP-DG(18:1(11Z)/20:0) => CL(15:0/15:0/18:1(11Z)/20:0) + Cytidine monophosphate
PG(15:0/15:0) + CDP-DG(18:1(11Z)/20:1(11Z)) => CL(15:0/15:0/18:1(11Z)/20:1(11Z)) + Cytidine monophosphate
PG(15:0/15:0) + CDP-DG(18:1(11Z)/20:4(5Z,8Z,11Z,14Z)) => CL(15:0/15:0/18:1(11Z)/20:4(5Z,8Z,11Z,14Z)) + Cytidine monophosphate
PG(15:0/15:0) + CDP-DG(18:1(11Z)/20:4(8Z,11Z,14Z,17Z)) => CL(15:0/15:0/18:1(11Z)/20:4(8Z,11Z,14Z,17Z)) + Cytidine monophosphate
PG(15:0/15:0) + CDP-DG(18:1(11Z)/22:0) => CL(15:0/15:0/18:1(11Z)/22:0) + Cytidine monophosphate
PG(15:0/15:0) + CDP-DG(18:1(11Z)/22:1(13Z)) => CL(15:0/15:0/18:1(11Z)/22:1(13Z)) + Cytidine monophosphate
PG(15:0/15:0) + CDP-DG(18:2(9Z,12Z)/18:2(9Z,12Z)) => CL(15:0/15:0/18:2(9Z,12Z)/18:2(9Z,12Z)) + Cytidine monophosphate
PG(15:0/15:0) + CDP-DG(18:2(9Z,12Z)/18:3(9Z,12Z,15Z)) => CL(15:0/15:0/18:2(9Z,12Z)/18:3(9Z,12Z,15Z)) + Cytidine monophosphate
PG(15:0/15:0) + CDP-DG(18:2(9Z,12Z)/20:0) => CL(15:0/15:0/18:2(9Z,12Z)/20:0) + Cytidine monophosphate
PG(15:0/15:0) + CDP-DG(18:2(9Z,12Z)/20:1(11Z)) => CL(15:0/15:0/18:2(9Z,12Z)/20:1(11Z)) + Cytidine monophosphate
PG(15:0/15:0) + CDP-DG(18:2(9Z,12Z)/20:4(5Z,8Z,11Z,14Z)) => CL(15:0/15:0/18:2(9Z,12Z)/20:4(5Z,8Z,11Z,14Z)) + Cytidine monophosphate
PG(15:0/15:0) + CDP-DG(18:2(9Z,12Z)/20:4(8Z,11Z,14Z,17Z)) => CL(15:0/15:0/18:2(9Z,12Z)/20:4(8Z,11Z,14Z,17Z)) + Cytidine monophosphate
PG(15:0/15:0) + CDP-DG(18:2(9Z,12Z)/22:0) => CL(15:0/15:0/18:2(9Z,12Z)/22:0) + Cytidine monophosphate
PG(15:0/15:0) + CDP-DG(18:2(9Z,12Z)/22:1(13Z)) => CL(15:0/15:0/18:2(9Z,12Z)/22:1(13Z)) + Cytidine monophosphate
PG(15:0/15:0) + CDP-DG(18:3(9Z,12Z,15Z)/18:3(9Z,12Z,15Z)) => CL(15:0/15:0/18:3(9Z,12Z,15Z)/18:3(9Z,12Z,15Z)) + Cytidine monophosphate
PG(15:0/15:0) + CDP-DG(18:3(9Z,12Z,15Z)/20:0) => CL(15:0/15:0/18:3(9Z,12Z,15Z)/20:0) + Cytidine monophosphate
PG(15:0/15:0) + CDP-DG(18:3(9Z,12Z,15Z)/20:1(11Z)) => CL(15:0/15:0/18:3(9Z,12Z,15Z)/20:1(11Z)) + Cytidine monophosphate
PG(15:0/15:0) + CDP-DG(18:3(9Z,12Z,15Z)/20:4(5Z,8Z,11Z,14Z)) => CL(15:0/15:0/18:3(9Z,12Z,15Z)/20:4(5Z,8Z,11Z,14Z)) + Cytidine monophosphate
PG(15:0/15:0) + CDP-DG(18:3(9Z,12Z,15Z)/20:4(8Z,11Z,14Z,17Z)) => CL(15:0/15:0/18:3(9Z,12Z,15Z)/20:4(8Z,11Z,14Z,17Z)) + Cytidine monophosphate
PG(15:0/15:0) + CDP-DG(18:3(9Z,12Z,15Z)/22:0) => CL(15:0/15:0/18:3(9Z,12Z,15Z)/22:0) + Cytidine monophosphate
PG(15:0/15:0) + CDP-DG(18:3(9Z,12Z,15Z)/22:1(13Z)) => CL(15:0/15:0/18:3(9Z,12Z,15Z)/22:1(13Z)) + Cytidine monophosphate
PG(15:0/15:0) + CDP-DG(20:0/20:0) => CL(15:0/15:0/20:0/20:0) + Cytidine monophosphate
PG(15:0/15:0) + CDP-DG(20:0/20:1(11Z)) => CL(15:0/15:0/20:0/20:1(11Z)) + Cytidine monophosphate
PG(15:0/15:0) + CDP-DG(20:0/20:4(5Z,8Z,11Z,14Z)) => CL(15:0/15:0/20:0/20:4(5Z,8Z,11Z,14Z)) + Cytidine monophosphate
PG(15:0/15:0) + CDP-DG(20:0/20:4(8Z,11Z,14Z,17Z)) => CL(15:0/15:0/20:0/20:4(8Z,11Z,14Z,17Z)) + Cytidine monophosphate
PG(15:0/15:0) + CDP-DG(20:0/22:0) => CL(15:0/15:0/20:0/22:0) + Cytidine monophosphate
PG(15:0/15:0) + CDP-DG(20:0/22:1(13Z)) => CL(15:0/15:0/20:0/22:1(13Z)) + Cytidine monophosphate
PG(15:0/15:0) + CDP-DG(20:1(11Z)/20:1(11Z)) => CL(15:0/15:0/20:1(11Z)/20:1(11Z)) + Cytidine monophosphate
PG(15:0/15:0) + CDP-DG(20:1(11Z)/20:4(5Z,8Z,11Z,14Z)) => CL(15:0/15:0/20:1(11Z)/20:4(5Z,8Z,11Z,14Z)) + Cytidine monophosphate
PG(15:0/15:0) + CDP-DG(20:1(11Z)/20:4(8Z,11Z,14Z,17Z)) => CL(15:0/15:0/20:1(11Z)/20:4(8Z,11Z,14Z,17Z)) + Cytidine monophosphate
PG(15:0/15:0) + CDP-DG(20:1(11Z)/22:0) => CL(15:0/15:0/20:1(11Z)/22:0) + Cytidine monophosphate
PG(15:0/15:0) + CDP-DG(20:1(11Z)/22:1(13Z)) => CL(15:0/15:0/20:1(11Z)/22:1(13Z)) + Cytidine monophosphate
PG(15:0/15:0) + CDP-DG(20:4(5Z,8Z,11Z,14Z)/20:4(5Z,8Z,11Z,14Z)) => CL(15:0/15:0/20:4(5Z,8Z,11Z,14Z)/20:4(5Z,8Z,11Z,14Z)) + Cytidine monophosphate
PG(15:0/15:0) + CDP-DG(20:4(5Z,8Z,11Z,14Z)/20:4(8Z,11Z,14Z,17Z)) => CL(15:0/15:0/20:4(5Z,8Z,11Z,14Z)/20:4(8Z,11Z,14Z,17Z)) + Cytidine monophosphate
PG(15:0/15:0) + CDP-DG(20:4(5Z,8Z,11Z,14Z)/22:0) => CL(15:0/15:0/20:4(5Z,8Z,11Z,14Z)/22:0) + Cytidine monophosphate
PG(15:0/15:0) + CDP-DG(20:4(5Z,8Z,11Z,14Z)/22:1(13Z)) => CL(15:0/15:0/20:4(5Z,8Z,11Z,14Z)/22:1(13Z)) + Cytidine monophosphate
PG(15:0/15:0) + CDP-DG(20:4(8Z,11Z,14Z,17Z)/20:4(8Z,11Z,14Z,17Z)) => CL(15:0/15:0/20:4(8Z,11Z,14Z,17Z)/20:4(8Z,11Z,14Z,17Z)) + Cytidine monophosphate
PG(15:0/15:0) + CDP-DG(20:4(8Z,11Z,14Z,17Z)/22:0) => CL(15:0/15:0/20:4(8Z,11Z,14Z,17Z)/22:0) + Cytidine monophosphate
PG(15:0/15:0) + CDP-DG(20:4(8Z,11Z,14Z,17Z)/22:1(13Z)) => CL(15:0/15:0/20:4(8Z,11Z,14Z,17Z)/22:1(13Z)) + Cytidine monophosphate
PG(15:0/15:0) + CDP-DG(22:0/22:0) => CL(15:0/15:0/22:0/22:0) + Cytidine monophosphate
PG(15:0/15:0) + CDP-DG(22:0/22:1(13Z)) => CL(15:0/15:0/22:0/22:1(13Z)) + Cytidine monophosphate
PG(15:0/15:0) + CDP-DG(22:1(13Z)/22:1(13Z)) => CL(15:0/15:0/22:1(13Z)/22:1(13Z)) + Cytidine monophosphate
PG(15:0/16:0) + CDP-DG(16:0/16:0) => CL(15:0/16:0/16:0/16:0) + Cytidine monophosphate
PG(15:0/16:0) + CDP-DG(16:0/16:1(9Z)) => CL(15:0/16:0/16:0/16:1(9Z)) + Cytidine monophosphate
PG(15:0/16:0) + CDP-DG(16:0/18:0) => CL(15:0/16:0/16:0/18:0) + Cytidine monophosphate
PG(15:0/16:0) + CDP-DG(16:0/18:1(9Z)) => CL(15:0/16:0/16:0/18:1(9Z)) + Cytidine monophosphate
PG(15:0/16:0) + CDP-DG(16:0/18:1(11Z)) => CL(15:0/16:0/16:0/18:1(11Z)) + Cytidine monophosphate
PG(15:0/16:0) + CDP-DG(16:0/18:2(9Z,12Z)) => CL(15:0/16:0/16:0/18:2(9Z,12Z)) + Cytidine monophosphate
PG(15:0/16:0) + CDP-DG(16:0/18:3(9Z,12Z,15Z)) => CL(15:0/16:0/16:0/18:3(9Z,12Z,15Z)) + Cytidine monophosphate
PG(15:0/16:0) + CDP-DG(16:0/20:0) => CL(15:0/16:0/16:0/20:0) + Cytidine monophosphate
PG(15:0/16:0) + CDP-DG(16:0/20:1(11Z)) => CL(15:0/16:0/16:0/20:1(11Z)) + Cytidine monophosphate
PG(15:0/16:0) + CDP-DG(16:0/20:4(5Z,8Z,11Z,14Z)) => CL(15:0/16:0/16:0/20:4(5Z,8Z,11Z,14Z)) + Cytidine monophosphate
PG(15:0/16:0) + CDP-DG(16:0/20:4(8Z,11Z,14Z,17Z)) => CL(15:0/16:0/16:0/20:4(8Z,11Z,14Z,17Z)) + Cytidine monophosphate
PG(15:0/16:0) + CDP-DG(16:0/22:0) => CL(15:0/16:0/16:0/22:0) + Cytidine monophosphate
PG(15:0/16:0) + CDP-DG(16:0/22:1(13Z)) => CL(15:0/16:0/16:0/22:1(13Z)) + Cytidine monophosphate
PG(15:0/16:0) + CDP-DG(16:1(9Z)/16:1(9Z)) => CL(15:0/16:0/16:1(9Z)/16:1(9Z)) + Cytidine monophosphate
PG(15:0/16:0) + CDP-DG(16:1(9Z)/18:0) => CL(15:0/16:0/16:1(9Z)/18:0) + Cytidine monophosphate
PG(15:0/16:0) + CDP-DG(16:1(9Z)/18:1(9Z)) => CL(15:0/16:0/16:1(9Z)/18:1(9Z)) + Cytidine monophosphate
PG(15:0/16:0) + CDP-DG(16:1(9Z)/18:1(11Z)) => CL(15:0/16:0/16:1(9Z)/18:1(11Z)) + Cytidine monophosphate
PG(15:0/16:0) + CDP-DG(16:1(9Z)/18:2(9Z,12Z)) => CL(15:0/16:0/16:1(9Z)/18:2(9Z,12Z)) + Cytidine monophosphate
PG(15:0/16:0) + CDP-DG(16:1(9Z)/18:3(9Z,12Z,15Z)) => CL(15:0/16:0/16:1(9Z)/18:3(9Z,12Z,15Z)) + Cytidine monophosphate
PG(15:0/16:0) + CDP-DG(16:1(9Z)/20:0) => CL(15:0/16:0/16:1(9Z)/20:0) + Cytidine monophosphate
PG(15:0/16:0) + CDP-DG(16:1(9Z)/20:1(11Z)) => CL(15:0/16:0/16:1(9Z)/20:1(11Z)) + Cytidine monophosphate
PG(15:0/16:0) + CDP-DG(16:1(9Z)/20:4(5Z,8Z,11Z,14Z)) => CL(15:0/16:0/16:1(9Z)/20:4(5Z,8Z,11Z,14Z)) + Cytidine monophosphate
PG(15:0/16:0) + CDP-DG(16:1(9Z)/20:4(8Z,11Z,14Z,17Z)) => CL(15:0/16:0/16:1(9Z)/20:4(8Z,11Z,14Z,17Z)) + Cytidine monophosphate
PG(15:0/16:0) + CDP-DG(16:1(9Z)/22:0) => CL(15:0/16:0/16:1(9Z)/22:0) + Cytidine monophosphate
PG(15:0/16:0) + CDP-DG(16:1(9Z)/22:1(13Z)) => CL(15:0/16:0/16:1(9Z)/22:1(13Z)) + Cytidine monophosphate
PG(15:0/16:0) + CDP-DG(18:0/18:0) => CL(15:0/16:0/18:0/18:0) + Cytidine monophosphate
PG(15:0/16:0) + CDP-DG(18:0/18:1(9Z)) => CL(15:0/16:0/18:0/18:1(9Z)) + Cytidine monophosphate
PG(15:0/16:0) + CDP-DG(18:0/18:1(11Z)) => CL(15:0/16:0/18:0/18:1(11Z)) + Cytidine monophosphate
PG(15:0/16:0) + CDP-DG(18:0/18:2(9Z,12Z)) => CL(15:0/16:0/18:0/18:2(9Z,12Z)) + Cytidine monophosphate
PG(15:0/16:0) + CDP-DG(18:0/18:3(9Z,12Z,15Z)) => CL(15:0/16:0/18:0/18:3(9Z,12Z,15Z)) + Cytidine monophosphate
PG(15:0/16:0) + CDP-DG(18:0/20:0) => CL(15:0/16:0/18:0/20:0) + Cytidine monophosphate
PG(15:0/16:0) + CDP-DG(18:0/20:1(11Z)) => CL(15:0/16:0/18:0/20:1(11Z)) + Cytidine monophosphate
PG(15:0/16:0) + CDP-DG(18:0/20:4(5Z,8Z,11Z,14Z)) => CL(15:0/16:0/18:0/20:4(5Z,8Z,11Z,14Z)) + Cytidine monophosphate
PG(15:0/16:0) + CDP-DG(18:0/20:4(8Z,11Z,14Z,17Z)) => CL(15:0/16:0/18:0/20:4(8Z,11Z,14Z,17Z)) + Cytidine monophosphate
PG(15:0/16:0) + CDP-DG(18:0/22:0) => CL(15:0/16:0/18:0/22:0) + Cytidine monophosphate
PG(15:0/16:0) + CDP-DG(18:0/22:1(13Z)) => CL(15:0/16:0/18:0/22:1(13Z)) + Cytidine monophosphate
PG(15:0/16:0) + CDP-DG(18:1(9Z)/18:1(9Z)) => CL(15:0/16:0/18:1(9Z)/18:1(9Z)) + Cytidine monophosphate

Enzyme or complex: Cardiolipin synthase (Probable cardiolipin synthase (CMP-forming), CLS, UniProt Q9VBN4) (part 8 of 20)